One subsystem of L_lactis_310 (DriesClose/Validation-PaRMMoSaHN), a genome-scale metabolic model of an organism or community that the file does not name: 8 reactions and 6 genes.

- H2O + L-Arginine → Citrulline + NH3 in the cytosol. L-Arginine iminohydrolase (EC 3.5.3.6), encoded by MAHDIM_11705.
- Carbamoylphosphate + Ornithine → Phosphate + H+ + Citrulline in the cytosol. Carbamoyl-phosphate:L-ornithine carbamoyltransferase (EC 2.1.3.3), encoded by MAHDIM_04755 or MAHDIM_09605 or MAHDIM_11700.
- NAD + trans-4-Hydroxy-L-proline → 2 H+ + NADH + 3-Hydroxy-L-1-pyrroline-5-carboxylate in the cytosol. trans-4-Hydroxy-L-proline:NAD+ 5-oxidoreductase (EC 1.5.1.2), encoded by MAHDIM_08485 or MAHDIM_10940.
- NADP + trans-4-Hydroxy-L-proline → 2 H+ + NADPH + 3-Hydroxy-L-1-pyrroline-5-carboxylate in the cytosol. trans-4-Hydroxy-L-proline:NADP+ 5-oxidoreductase (EC 1.5.1.2), encoded by MAHDIM_08485 or MAHDIM_10940.
- L-Glutamate5-semialdehyde → H2O + H+ + 1-Pyrroline-5-carboxylate in the cytosol. L-glutamate 5-semialdehyde dehydratase (spontaneous), no gene assigned.
- 2 H+ + NADH + 1-Pyrroline-5-carboxylate → NAD + L-Proline in the cytosol. L-Proline:NAD+ 5-oxidoreductase (EC 1.5.1.2), encoded by MAHDIM_08485 or MAHDIM_10940.
- L-Proline + Ubiquinone-8 → H+ + 1-Pyrroline-5-carboxylate + Ubiquinol-8 in the cytosol. proline oxidase (EC 1.5.1.2), encoded by MAHDIM_08485 or MAHDIM_10940.
- 2 H+ + NADPH + 1-Pyrroline-5-carboxylate → NADP + L-Proline in the cytosol. L-Proline:NADP+ 5-oxidoreductase (EC 1.5.1.2), encoded by MAHDIM_08485 or MAHDIM_10940.

Subsystem: PWY-8187